# Biotin metabolism - Lactobacillus johnsonii N6.2
KEGG pathway ljn00780
Organism: Lactobacillus johnsonii N6.2 (Prokaryotes > Bacteria > Bacilli > Lactobacillus)
Derived from the reference map by orthology, which does not show that the pathway is active here.
Class: Metabolism > Metabolism of cofactors and vitamins

Biotin (vitamin H or vitamin B7) is the essential cofactor of biotin-dependent carboxylases, such as pyruvate carboxylase and acetyl-CoA carboxylase. Mammals cannot synthesize biotin, while in bacteria, fungi, and plants it is synthesized from pimelate thioester through different pathways. In E. coli and many organisms, pimelate thioester is derived from malonyl-ACP. The pathway starts with the methylation to malonyl-ACP methyl ester, followed by the fatty acid chain elongation cycle to form pimeloyl-ACP methyl ester, which is then demethylated to form pimeloyl-ACP. Pimeloyl-ACP is converted to biotin through the final four steps in the biotin bicyclic ring assembly, which are conserved among biotin-producing organisms. In B. subtilis, biotin is derived from pimeloyl-ACP formed by oxidative cleavage of long-chain acyl-ACPs. Some bacteria synthesize biotin from pimeloyl-CoA derived from pimelate. Biotin is covalently attached to biotin-dependent carboxylase by biotin protein ligase, also known as holocarboxylase synthase in mammals, to form an active holocarboxylase. After degradation of the biotinylated carboxylase into biocytin, it is further degraded by biotinidase to release free biotin, which is recycled in holocarboxylase synthesis. Biotin is catabolized by beta-oxidation of the valeric acid side chain or oxidation of sulfur in the heterocyclic ring.

Reactions
- 3-Ketoglutaryl-[acp] methyl ester => 3-Hydroxyglutaryl-[acp] methyl ester. 3-Ketoglutaryl-[acp] methyl ester + NADPH + H+ <=> 3-Hydroxyglutaryl-[acp] methyl ester + NADP+ (R10116, EC 1.1.1.100). Catalysed by 3-oxoacyl-[acyl-carrier protein] reductase: T285_06620.
- 3-Ketopimeloyl-[acp] methyl ester => 3-Hydroxypimeloyl-[acp] methyl ester. 3-Ketopimeloyl-[acp] methyl ester + NADPH + H+ <=> 3-Hydroxypimeloyl-[acp] methyl ester + NADP+ (R10120, EC 1.1.1.100). Catalysed by 3-oxoacyl-[acyl-carrier protein] reductase: T285_06620.
